Squalene and cholesterol synthesis in Staphylococcus aureus A8117
Subsystem of AGORA2 Staphylococcus aureus A8117, a genome-scale metabolic model of Staphylococcus aureus A8117, version 2.01. It holds 5 reactions and 5 genes.

1. Hydroxymethylglutaryl CoA synthase (HMGCOAS), EC 2.3.3.10
   Coenzyme A + proton + Hydroxymethylglutaryl-CoA ⇌ Acetoacetyl-CoA + Acetyl-CoA + Water  (cytosol)
   Genes: SGAG_RS15375

2. Mevalonate Kinase (ATP) Cytosol (MEVK1c)
   ATP + (R)-mevalonate → (R)-5-phosphonatomevalonate(3-) + ADP + proton  (cytosol)
   Genes: SGAG_RS15795

3. Phosphomevalonate Kinase, Cytosol (PMEVKc)
   (R)-5-phosphonatomevalonate(3-) + ATP → (R)-5-Diphosphomevalonate + ADP  (cytosol)
   Genes: SGAG_RS15805

4. Diphosphomevalonate Decarboxylase, Cytosol (DPMVDc)
   (R)-5-Diphosphomevalonate + ATP → ADP + Carbon dioxide + Isopentenyl diphosphate + hydrogenphosphate  (cytosol)
   Genes: SGAG_RS15800

5. Isopentenyl-Diphosphate D-Isomerase (IPDDI), EC 5.3.3.2
   Isopentenyl diphosphate ⇌ Dimethylallyl diphosphate  (cytosol)
   Genes: SGAG_RS09870